filtered-Reactions.tbl (DriesClose/Validation-PaRMMoSaHN): xanthine and xanthosine salvage
Organism: an organism or community that the file does not name
13 reactions and 4 genes.

reaction | equation | compartment | EC | gene rule | PMID
Adenosine:phosphate alpha-D-ribosyltransferase | Phosphate + Adenosine <=> Adenine + Ribose 1-phosphate | cytosol | 2.4.2.1 | KMAKEL_05730 | -
Deoxyadenosine:orthophosphate ribosyltransferase | Phosphate + Deoxyadenosine <=> Adenine + deoxyribose-1-phosphate | cytosol | 2.4.2.1 | KMAKEL_05730 | -
Deoxyguanosine:orthophosphate ribosyltransferase | Phosphate + Deoxyguanosine <=> Guanine + deoxyribose-1-phosphate | cytosol | 2.4.2.1 | KMAKEL_05730 | -
GMP:diphosphate 5-phospho-alpha-D-ribosyltransferase | PRPP + Guanine => H+ + PPi + GMP | cytosol | 2.4.2.22 | KMAKEL_03430 or KMAKEL_14750 or KMAKEL_17280 | -
guanosine:phosphate alpha-D-ribosyltransferase | Phosphate + Guanosine <=> Ribose 1-phosphate + Guanine | cytosol | 2.4.2.1 | KMAKEL_05730 | -
inosine:phosphate alpha-D-ribosyltransferase | Phosphate + Inosine <=> Ribose 1-phosphate + HYXN | cytosol | 2.4.2.1 | KMAKEL_05730 | -
Deoxyinosine:orthophosphate ribosyltransferase | Phosphate + Deoxyinosine <=> HYXN + deoxyribose-1-phosphate | cytosol | 2.4.2.1 | KMAKEL_05730 | -
deoxyuridine:orthophosphate 2-deoxy-D-ribosyltransferase | Phosphate + Deoxyuridine <=> Uracil + deoxyribose-1-phosphate | cytosol | 2.4.2.1 | KMAKEL_05730 | -
purine-nucleoside:phosphate ribosyltransferase | Phosphate + Nebularine <=> Ribose 1-phosphate + Purine | cytosol | 2.4.2.1 | KMAKEL_05730 | -
N-Ribosylnicotinamide:orthophosphate ribosyltransferase | Phosphate + N-Ribosylnicotinamide => H+ + Ribose 1-phosphate + Nicotinamide | cytosol | 2.4.2.1 | KMAKEL_05730 | -
Nicotinate D-ribonucleoside:orthophosphate ribosyltransferase | Phosphate + Nicotinate D-ribonucleoside => H+ + Ribose 1-phosphate + Niacin | cytosol | 2.4.2.1 | KMAKEL_05730 | -
Xanthosine:orthophosphate ribosyltransferase | Phosphate + Xanthosine => Ribose 1-phosphate + XAN | cytosol | 2.4.2.1 | KMAKEL_05730 | -
XMP:pyrophosphate phosphoribosyltransferase | PRPP + XAN => H+ + PPi + XMP | cytosol | 2.4.2.22 | KMAKEL_03430 or KMAKEL_14750 | -

Genes: KMAKEL_03430, KMAKEL_14750, KMAKEL_17280, KMAKEL_05730